Organism: Homo sapiens

Associated metabolites:
PA(i-16:0/20:4(6E,8Z,11Z,13E)-2OH(5S,15S)); PA(i-16:0/20:4(6E,8Z,11Z,14Z)+=O(5)); PA(i-16:0/20:4(6E,8Z,11Z,14Z)-OH(5S)); PA(i-16:0/20:4(6Z,8E,10E,14Z)-2OH(5S,12R)); PA(i-16:0/20:4(7E,9E,11Z,13E)-3OH(5S,6R,15S)); PA(i-16:0/20:4(8Z,11Z,14Z,17Z)-2OH(5S,6R)); PA(i-16:0/20:5(5Z,8Z,10E,14Z,17Z)-OH(12)); PA(i-16:0/20:5(5Z,8Z,11Z,14Z,16E)-OH(18)); PA(i-16:0/20:5(5Z,8Z,11Z,14Z,16E)-OH(18R)); PA(i-16:0/20:5(6E,8Z,11Z,14Z,17Z)-OH(5)); PA(i-16:0/20:5(7Z,9Z,11E,13E,17Z)-3OH(5,6,15)); PA(i-16:0/22:5(4Z,7Z,10Z,13Z,19Z)-O(16,17)); PA(i-16:0/22:6(4Z,7Z,10Z,12E,16Z,19Z)-OH(14)); PA(i-16:0/22:6(4Z,7Z,10Z,13E,15E,19Z)-OH(17)); PA(i-16:0/22:6(4Z,7Z,11E,13Z,15E,19Z)-2OH(10S,17)); PA(i-16:0/22:6(4Z,8Z,10Z,13Z,16Z,19Z)-OH(7)); PA(i-16:0/22:6(5Z,7Z,10Z,13Z,16Z,19Z)-OH(4)); PA(i-16:0/22:6(5Z,8E,10Z,13Z,15E,19Z)-2OH(7S, 17S)); PA(i-16:0/5-iso PGF2VI); PA(i-16:0/6 keto-PGF1alpha); PA(i-16:0/LTE4); PA(i-16:0/PGD1); PA(i-16:0/PGD2); PA(i-16:0/PGE1); PA(i-16:0/PGE2); PA(i-16:0/PGF1alpha); PA(i-16:0/PGF2alpha); PA(i-16:0/PGJ2); PA(i-16:0/TXB2); PA(i-17:0/18:1(12Z)-2OH(9,10)); PA(i-17:0/18:1(12Z)-O(9S,10R)); PA(i-17:0/18:1(9Z)-O(12,13)); PA(i-17:0/18:2(10E,12Z)+=O(9)); PA(i-17:0/18:2(9Z,11E)+=O(13)); PA(i-17:0/18:3(10,12,15)-OH(9)); PA(i-17:0/18:3(9,11,15)-OH(13)); PA(i-17:0/20:3(5Z,11Z,14Z)-O(8,9)); PA(i-17:0/20:3(5Z,8Z,11Z)-O(14R,15S)); PA(i-17:0/20:3(5Z,8Z,14Z)-O(11S,12R)); PA(i-17:0/20:3(6,8,11)-OH(5)); PA(i-17:0/20:3(8Z,11Z,14Z)-2OH(5,6)); PA(i-17:0/20:3(8Z,11Z,14Z)-O(5,6)); PA(i-17:0/20:4(5E,8Z,12Z,14Z)-OH(11R)); PA(i-17:0/20:4(5Z,7E,11Z,14Z)-OH(9)); PA(i-17:0/20:4(5Z,8Z,10E,14Z)-OH(12S)); PA(i-17:0/20:4(5Z,8Z,11Z,13E)+=O(15)); PA(i-17:0/20:4(5Z,8Z,11Z,13E)-OH(15S)); PA(i-17:0/20:4(5Z,8Z,11Z,14Z)-OH(16R)); PA(i-17:0/20:4(5Z,8Z,11Z,14Z)-OH(17)); PA(i-17:0/20:4(5Z,8Z,11Z,14Z)-OH(18R)); PA(i-17:0/20:4(5Z,8Z,11Z,14Z)-OH(19S)); PA(i-17:0/20:4(5Z,8Z,11Z,14Z)-OH(20)); PA(i-17:0/20:4(6E,8Z,11Z,13E)-2OH(5S,15S)); PA(i-17:0/20:4(6E,8Z,11Z,14Z)+=O(5)); PA(i-17:0/20:4(6E,8Z,11Z,14Z)-OH(5S)); PA(i-17:0/20:4(6Z,8E,10E,14Z)-2OH(5S,12R)); PA(i-17:0/20:4(7E,9E,11Z,13E)-3OH(5S,6R,15S)); PA(i-17:0/20:4(8Z,11Z,14Z,17Z)-2OH(5S,6R)); PA(i-17:0/20:5(5Z,8Z,10E,14Z,17Z)-OH(12)); PA(i-17:0/20:5(5Z,8Z,11Z,14Z,16E)-OH(18)); PA(i-17:0/20:5(5Z,8Z,11Z,14Z,16E)-OH(18R)); PA(i-17:0/20:5(6E,8Z,11Z,14Z,17Z)-OH(5)); PA(i-17:0/20:5(7Z,9Z,11E,13E,17Z)-3OH(5,6,15)); PA(i-17:0/22:5(4Z,7Z,10Z,13Z,19Z)-O(16,17)); PA(i-17:0/22:6(4Z,7Z,10Z,12E,16Z,19Z)-OH(14)); PA(i-17:0/22:6(4Z,7Z,10Z,13E,15E,19Z)-OH(17)); PA(i-17:0/22:6(4Z,7Z,11E,13Z,15E,19Z)-2OH(10S,17)); PA(i-17:0/22:6(5Z,7Z,10Z,13Z,16Z,19Z)-OH(4)); PA(i-17:0/22:6(5Z,8E,10Z,13Z,15E,19Z)-2OH(7S, 17S)); PA(i-17:0/5-iso PGF2VI); PA(i-17:0/6 keto-PGF1alpha); PA(i-17:0/LTE4); PA(i-17:0/PGD1); PA(i-17:0/PGD2); PA(i-17:0/PGE1); PA(i-17:0/PGE2); PA(i-17:0/PGF1alpha); PA(i-17:0/PGF2alpha); PA(i-17:0/PGJ2); PA(i-17:0/TXB2); PA(i-18:0/18:1(12Z)-2OH(9,10)); PA(i-18:0/18:1(12Z)-O(9S,10R)); PA(i-18:0/18:1(9Z)-O(12,13)); PA(i-18:0/18:2(10E,12Z)+=O(9)); PA(i-18:0/18:2(9Z,11E)+=O(13)); PA(i-18:0/18:3(10,12,15)-OH(9)); PA(i-18:0/18:3(9,11,15)-OH(13)); PA(i-18:0/20:3(5Z,11Z,14Z)-O(8,9)); PA(i-18:0/20:3(5Z,8Z,11Z)-O(14R,15S)); PA(i-18:0/20:3(5Z,8Z,14Z)-O(11S,12R)); PA(i-18:0/20:3(6,8,11)-OH(5)); PA(i-18:0/20:3(8Z,11Z,14Z)-2OH(5,6)); PA(i-18:0/20:3(8Z,11Z,14Z)-O(5,6)); PA(i-18:0/20:4(5E,8Z,12Z,14Z)-OH(11R)); PA(i-18:0/20:4(5Z,7E,11Z,14Z)-OH(9)); PA(i-18:0/20:4(5Z,8Z,10E,14Z)-OH(12S)); PA(i-18:0/20:4(5Z,8Z,11Z,13E)+=O(15)); PA(i-18:0/20:4(5Z,8Z,11Z,13E)-OH(15S)); PA(i-18:0/20:4(5Z,8Z,11Z,14Z)-OH(16R)); PA(i-18:0/20:4(5Z,8Z,11Z,14Z)-OH(17)); PA(i-18:0/20:4(5Z,8Z,11Z,14Z)-OH(18R)); PA(i-18:0/20:4(5Z,8Z,11Z,14Z)-OH(19S)); PA(i-18:0/20:4(5Z,8Z,11Z,14Z)-OH(20)); PA(i-18:0/20:4(6E,8Z,11Z,13E)-2OH(5S,15S)); PA(i-18:0/20:4(6E,8Z,11Z,14Z)+=O(5)); PA(i-18:0/20:4(6E,8Z,11Z,14Z)-OH(5S)); PA(i-18:0/20:4(6Z,8E,10E,14Z)-2OH(5S,12R)); PA(i-18:0/20:4(7E,9E,11Z,13E)-3OH(5S,6R,15S)); PA(i-18:0/20:4(8Z,11Z,14Z,17Z)-2OH(5S,6R)); PA(i-18:0/20:5(5Z,8Z,10E,14Z,17Z)-OH(12)); PA(i-18:0/20:5(5Z,8Z,11Z,14Z,16E)-OH(18)); PA(i-18:0/20:5(5Z,8Z,11Z,14Z,16E)-OH(18R)); PA(i-18:0/20:5(6E,8Z,11Z,14Z,17Z)-OH(5)); PA(i-18:0/20:5(7Z,9Z,11E,13E,17Z)-3OH(5,6,15)); PA(i-18:0/22:5(4Z,7Z,10Z,13Z,19Z)-O(16,17)); PA(i-18:0/22:6(4Z,7Z,10Z,12E,16Z,19Z)-OH(14)); PA(i-18:0/22:6(4Z,7Z,10Z,13E,15E,19Z)-OH(17)); PA(i-18:0/22:6(4Z,7Z,11E,13Z,15E,19Z)-2OH(10S,17)); PA(i-18:0/22:6(4Z,8Z,10Z,13Z,16Z,19Z)-OH(7)); PA(i-18:0/22:6(5Z,7Z,10Z,13Z,16Z,19Z)-OH(4)); PA(i-18:0/22:6(5Z,8E,10Z,13Z,15E,19Z)-2OH(7S, 17S)); PA(i-18:0/5-iso PGF2VI); PA(i-18:0/6 keto-PGF1alpha); PA(i-18:0/LTE4); PA(i-18:0/PGD1); PA(i-18:0/PGD2); PA(i-18:0/PGE1); PA(i-18:0/PGE2); PA(i-18:0/PGF1alpha); PA(i-18:0/PGF2alpha); PA(i-18:0/PGJ2); PA(i-18:0/TXB2); PA(i-19:0/18:1(12Z)-2OH(9,10)); PA(i-19:0/18:1(12Z)-O(9S,10R)); PA(i-19:0/18:1(9Z)-O(12,13)); PA(i-19:0/18:2(10E,12Z)+=O(9)); PA(i-19:0/18:2(9Z,11E)+=O(13)); PA(i-19:0/18:3(10,12,15)-OH(9)); PA(i-19:0/18:3(9,11,15)-OH(13)); PA(i-19:0/20:0); PA(i-19:0/20:3(5Z,11Z,14Z)-O(8,9)); PA(i-19:0/20:3(5Z,8Z,11Z)-O(14R,15S)); PA(i-19:0/20:3(5Z,8Z,14Z)-O(11S,12R)); PA(i-19:0/20:3(6,8,11)-OH(5)); PA(i-19:0/20:3(8Z,11Z,14Z)-2OH(5,6)); PA(i-19:0/20:3(8Z,11Z,14Z)-O(5,6)); PA(i-19:0/20:4(5E,8Z,12Z,14Z)-OH(11R)); PA(i-19:0/20:4(5Z,7E,11Z,14Z)-OH(9)); PA(i-19:0/20:4(5Z,8Z,10E,14Z)-OH(12S)); PA(i-19:0/20:4(5Z,8Z,11Z,13E)+=O(15)); PA(i-19:0/20:4(5Z,8Z,11Z,13E)-OH(15S)); PA(i-19:0/20:4(5Z,8Z,11Z,14Z)-OH(16R)); PA(i-19:0/20:4(5Z,8Z,11Z,14Z)-OH(17)); PA(i-19:0/20:4(5Z,8Z,11Z,14Z)-OH(18R)); PA(i-19:0/20:4(5Z,8Z,11Z,14Z)-OH(19S)); PA(i-19:0/20:4(5Z,8Z,11Z,14Z)-OH(20)); PA(i-19:0/20:4(6E,8Z,11Z,13E)-2OH(5S,15S)); PA(i-19:0/20:4(6E,8Z,11Z,14Z)+=O(5)); PA(i-19:0/20:4(6E,8Z,11Z,14Z)-OH(5S)); PA(i-19:0/20:4(6Z,8E,10E,14Z)-2OH(5S,12R)); PA(i-19:0/20:4(7E,9E,11Z,13E)-3OH(5S,6R,15S)); PA(i-19:0/20:4(8Z,11Z,14Z,17Z)-2OH(5S,6R)); PA(i-19:0/20:5(5Z,8Z,10E,14Z,17Z)-OH(12)); PA(i-19:0/20:5(5Z,8Z,11Z,14Z,16E)-OH(18)); PA(i-19:0/20:5(5Z,8Z,11Z,14Z,16E)-OH(18R)); PA(i-19:0/20:5(6E,8Z,11Z,14Z,17Z)-OH(5)); PA(i-19:0/20:5(7Z,9Z,11E,13E,17Z)-3OH(5,6,15)); PA(i-19:0/21:0); PA(i-19:0/22:0); PA(i-19:0/22:5(4Z,7Z,10Z,13Z,19Z)-O(16,17)); PA(i-19:0/22:6(4Z,7Z,10Z,12E,16Z,19Z)-OH(14)); PA(i-19:0/22:6(4Z,7Z,10Z,13E,15E,19Z)-OH(17)); PA(i-19:0/22:6(4Z,7Z,11E,13Z,15E,19Z)-2OH(10S,17)); PA(i-19:0/22:6(4Z,8Z,10Z,13Z,16Z,19Z)-OH(7)); PA(i-19:0/22:6(5Z,7Z,10Z,13Z,16Z,19Z)-OH(4)); PA(i-19:0/22:6(5Z,8E,10Z,13Z,15E,19Z)-2OH(7S, 17S)); PA(i-19:0/5-iso PGF2VI); PA(i-19:0/6 keto-PGF1alpha); PA(i-19:0/a-21:0); PA(i-19:0/a-25:0); PA(i-19:0/i-19:0); PA(i-19:0/i-20:0); PA(i-19:0/i-21:0); PA(i-19:0/i-22:0); PA(i-19:0/i-24:0); PA(i-19:0/LTE4); PA(i-19:0/PGD1); PA(i-19:0/PGD2); PA(i-19:0/PGE1); PA(i-19:0/PGE2); PA(i-19:0/PGF1alpha); PA(i-19:0/PGF2alpha); PA(i-19:0/PGJ2); PA(i-19:0/TXB2); PA(i-20:0/10:0); PA(i-20:0/12:0); PA(i-20:0/13:0); PA(i-20:0/14:0); PA(i-20:0/15:0); PA(i-20:0/16:0); PA(i-20:0/17:0); PA(i-20:0/18:0); PA(i-20:0/18:1(12Z)-2OH(9,10)); PA(i-20:0/18:1(12Z)-O(9S,10R)); PA(i-20:0/18:1(9Z)-O(12,13)); PA(i-20:0/18:2(10E,12Z)+=O(9)); PA(i-20:0/18:2(9Z,11E)+=O(13)); PA(i-20:0/18:3(10,12,15)-OH(9)); PA(i-20:0/18:3(9,11,15)-OH(13)); PA(i-20:0/19:0); PA(i-20:0/20:0); PA(i-20:0/20:3(5Z,11Z,14Z)-O(8,9)); PA(i-20:0/20:3(5Z,8Z,11Z)-O(14R,15S)); PA(i-20:0/20:3(5Z,8Z,14Z)-O(11S,12R)); PA(i-20:0/20:3(6,8,11)-OH(5)); PA(i-20:0/20:3(8Z,11Z,14Z)-2OH(5,6)); PA(i-20:0/20:3(8Z,11Z,14Z)-O(5,6)); PA(i-20:0/20:4(5E,8Z,12Z,14Z)-OH(11R)); PA(i-20:0/20:4(5Z,7E,11Z,14Z)-OH(9)); PA(i-20:0/20:4(5Z,8Z,10E,14Z)-OH(12S)); PA(i-20:0/20:4(5Z,8Z,11Z,13E)+=O(15)); PA(i-20:0/20:4(5Z,8Z,11Z,13E)-OH(15S)); PA(i-20:0/20:4(5Z,8Z,11Z,14Z)-OH(16R)); PA(i-20:0/20:4(5Z,8Z,11Z,14Z)-OH(17)); PA(i-20:0/20:4(5Z,8Z,11Z,14Z)-OH(18R)); PA(i-20:0/20:4(5Z,8Z,11Z,14Z)-OH(19S)); PA(i-20:0/20:4(5Z,8Z,11Z,14Z)-OH(20)); PA(i-20:0/20:4(6E,8Z,11Z,13E)-2OH(5S,15S)); PA(i-20:0/20:4(6E,8Z,11Z,14Z)+=O(5)); PA(i-20:0/20:4(6E,8Z,11Z,14Z)-OH(5S)); PA(i-20:0/20:4(6Z,8E,10E,14Z)-2OH(5S,12R)); PA(i-20:0/20:4(7E,9E,11Z,13E)-3OH(5S,6R,15S)); PA(i-20:0/20:4(8Z,11Z,14Z,17Z)-2OH(5S,6R)); PA(i-20:0/20:5(5Z,8Z,10E,14Z,17Z)-OH(12)); PA(i-20:0/20:5(5Z,8Z,11Z,14Z,16E)-OH(18)); PA(i-20:0/20:5(5Z,8Z,11Z,14Z,16E)-OH(18R)); PA(i-20:0/20:5(6E,8Z,11Z,14Z,17Z)-OH(5)); PA(i-20:0/20:5(7Z,9Z,11E,13E,17Z)-3OH(5,6,15)); PA(i-20:0/21:0); PA(i-20:0/22:0); PA(i-20:0/22:5(4Z,7Z,10Z,13Z,19Z)-O(16,17)); PA(i-20:0/22:6(4Z,7Z,10Z,12E,16Z,19Z)-OH(14)); PA(i-20:0/22:6(4Z,7Z,10Z,13E,15E,19Z)-OH(17)); PA(i-20:0/22:6(4Z,7Z,11E,13Z,15E,19Z)-2OH(10S,17)); PA(i-20:0/22:6(4Z,8Z,10Z,13Z,16Z,19Z)-OH(7)); PA(i-20:0/22:6(5Z,7Z,10Z,13Z,16Z,19Z)-OH(4)); PA(i-20:0/22:6(5Z,8E,10Z,13Z,15E,19Z)-2OH(7S, 17S)); PA(i-20:0/5-iso PGF2VI); PA(i-20:0/6 keto-PGF1alpha); PA(i-20:0/8:0); PA(i-20:0/a-13:0); PA(i-20:0/a-15:0); PA(i-20:0/a-17:0); PA(i-20:0/a-21:0); PA(i-20:0/a-25:0); PA(i-20:0/i-12:0); PA(i-20:0/i-13:0); PA(i-20:0/i-14:0); PA(i-20:0/i-15:0); PA(i-20:0/i-16:0); PA(i-20:0/i-17:0); PA(i-20:0/i-18:0); PA(i-20:0/i-19:0); PA(i-20:0/i-20:0); PA(i-20:0/i-21:0); PA(i-20:0/i-22:0); PA(i-20:0/i-24:0); PA(i-20:0/LTE4); PA(i-20:0/PGD1); PA(i-20:0/PGD2); PA(i-20:0/PGE1); PA(i-20:0/PGE2); PA(i-20:0/PGF1alpha); PA(i-20:0/PGF2alpha); PA(i-20:0/PGJ2); PA(i-20:0/TXB2); PA(i-21:0/10:0); PA(i-21:0/12:0); PA(i-21:0/13:0); PA(i-21:0/14:0); PA(i-21:0/15:0); PA(i-21:0/16:0); PA(i-21:0/17:0); PA(i-21:0/18:0); PA(i-21:0/18:1(12Z)-2OH(9,10)); PA(i-21:0/18:1(12Z)-O(9S,10R)); PA(i-21:0/18:1(9Z)-O(12,13)); PA(i-21:0/18:2(10E,12Z)+=O(9)); PA(i-21:0/18:2(9Z,11E)+=O(13)); PA(i-21:0/18:3(10,12,15)-OH(9)); PA(i-21:0/18:3(9,11,15)-OH(13)); PA(i-21:0/19:0); PA(i-21:0/20:0); PA(i-21:0/20:3(5Z,11Z,14Z)-O(8,9)); PA(i-21:0/20:3(5Z,8Z,11Z)-O(14R,15S)); PA(i-21:0/20:3(5Z,8Z,14Z)-O(11S,12R)); PA(i-21:0/20:3(6,8,11)-OH(5)); PA(i-21:0/20:3(8Z,11Z,14Z)-2OH(5,6)); PA(i-21:0/20:3(8Z,11Z,14Z)-O(5,6)); PA(i-21:0/20:4(5E,8Z,12Z,14Z)-OH(11R)); PA(i-21:0/20:4(5Z,7E,11Z,14Z)-OH(9)); PA(i-21:0/20:4(5Z,8Z,10E,14Z)-OH(12S)); PA(i-21:0/20:4(5Z,8Z,11Z,13E)+=O(15)); PA(i-21:0/20:4(5Z,8Z,11Z,13E)-OH(15S)); PA(i-21:0/20:4(5Z,8Z,11Z,14Z)-OH(16R)); PA(i-21:0/20:4(5Z,8Z,11Z,14Z)-OH(17)); PA(i-21:0/20:4(5Z,8Z,11Z,14Z)-OH(18R)); PA(i-21:0/20:4(5Z,8Z,11Z,14Z)-OH(19S)); PA(i-21:0/20:4(5Z,8Z,11Z,14Z)-OH(20)); PA(i-21:0/20:4(6E,8Z,11Z,13E)-2OH(5S,15S)); PA(i-21:0/20:4(6E,8Z,11Z,14Z)+=O(5)); PA(i-21:0/20:4(6E,8Z,11Z,14Z)-OH(5S)); PA(i-21:0/20:4(6Z,8E,10E,14Z)-2OH(5S,12R)); PA(i-21:0/20:4(7E,9E,11Z,13E)-3OH(5S,6R,15S)); PA(i-21:0/20:4(8Z,11Z,14Z,17Z)-2OH(5S,6R)); PA(i-21:0/20:5(5Z,8Z,10E,14Z,17Z)-OH(12)); PA(i-21:0/20:5(5Z,8Z,11Z,14Z,16E)-OH(18)); PA(i-21:0/20:5(5Z,8Z,11Z,14Z,16E)-OH(18R)); PA(i-21:0/20:5(6E,8Z,11Z,14Z,17Z)-OH(5)); PA(i-21:0/20:5(7Z,9Z,11E,13E,17Z)-3OH(5,6,15)); PA(i-21:0/21:0); PA(i-21:0/22:0); PA(i-21:0/22:5(4Z,7Z,10Z,13Z,19Z)-O(16,17)); PA(i-21:0/22:6(4Z,7Z,10Z,12E,16Z,19Z)-OH(14)); PA(i-21:0/22:6(4Z,7Z,10Z,13E,15E,19Z)-OH(17)); PA(i-21:0/22:6(4Z,7Z,11E,13Z,15E,19Z)-2OH(10S,17)); PA(i-21:0/22:6(4Z,8Z,10Z,13Z,16Z,19Z)-OH(7)); PA(i-21:0/22:6(5Z,7Z,10Z,13Z,16Z,19Z)-OH(4)); PA(i-21:0/22:6(5Z,8E,10Z,13Z,15E,19Z)-2OH(7S, 17S)); PA(i-21:0/5-iso PGF2VI); PA(i-21:0/6 keto-PGF1alpha)

Gene Ontology:
Function: diacylglycerol kinase activity; kinase activity; transferase activity, transferring phosphorus-containing groups; transferase activity; catalytic activity
Process: activation of protein kinase c activity by g-protein coupled receptor protein signaling pathway; g-protein coupled receptor protein signaling pathway; cell surface receptor linked signaling pathway; signaling pathway; signaling; intracellular signaling pathway

References:
PMID 15489334, PMID 12200442, PMID 8590280, PMID 8626538, PMID 12084710, PMID 17880279

Protein: Diacylglycerol kinase delta (gene DGKD, UniProt Q16760, HMDBP00234, locus 2q37.1); also called 130 kDa diacylglycerol kinase, DAG kinase delta, DGK-delta, Diglyceride kinase delta (part 13 of 13)